Amino Sugar and Nucleotide Sugar Metabolism III (SMP0440531)

Organism: Rhizobium leguminosarum bv. trifolii WSM2304
Category: Metabolite Pathway / Metabolic
Propagated by homology from SMP0000914

Summary:
The synthesis of amino sugars and nucleotide sugars starts with the phosphorylation of N-Acetylmuramic acid (MurNac) through its transport from the periplasmic space to the cytoplasm. Once in the cytoplasm, MurNac and water undergo a reversible reaction catalyzed by N-acetylmuramic acid 6-phosphate etherase, producing a D-lactic acid and N-Acetyl-D-Glucosamine 6-phosphate. This latter compound can also be introduced into the cytoplasm through a phosphorylating PTS permase in the inner membrane that allows for the transport of N-Acetyl-D-glucosamine from the periplasmic space. N-Acetyl-D-Glucosamine 6-phosphate can also be obtained from chitin dependent reactions. Chitin is hydrated through a bifunctional chitinase to produce chitobiose. This in turn gets hydrated by a beta-hexosaminidase to produce N-acetyl-D-glucosamine. The latter undergoes an atp dependent phosphorylation leading to the production of N-Acetyl-D-Glucosamine 6-phosphate. N-Acetyl-D-Glucosamine 6-phosphate is then be deacetylated in order to produce Glucosamine 6-phosphate through a N-acetylglucosamine-6-phosphate deacetylase. This compound can either be isomerized or deaminated into Beta-D-fructofuranose 6-phosphate through a glucosamine-fructose-6-phosphate aminotransferase and a glucosamine-6-phosphate deaminase respectively. Glucosamine 6-phosphate undergoes a reversible reaction to glucosamine 1 phosphate through a phosphoglucosamine mutase. This compound is then acetylated through a bifunctional protein glmU to produce a N-Acetyl glucosamine 1-phosphate. N-Acetyl glucosamine 1-phosphate enters the nucleotide sugar synthesis by reacting with UTP and hydrogen ion through a bifunctional protein glmU releasing pyrophosphate and a Uridine diphosphate-N-acetylglucosamine.This compound can either be isomerized into a UDP-N-acetyl-D-mannosamine or undergo a reaction with phosphoenolpyruvic acid through UDP-N-acetylglucosamine 1-carboxyvinyltransferase releasing a phosphate and a UDP-N-Acetyl-alpha-D-glucosamine-enolpyruvate. UDP-N-acetyl-D-mannosamine undergoes a NAD dependent dehydrogenation through a UDP-N-acetyl-D-mannosamine dehydrogenase, releasing NADH, a hydrogen ion and a UDP-N-Acetyl-alpha-D-mannosaminuronate, This compound is then used in the production of enterobacterial common antigens. UDP-N-Acetyl-alpha-D-glucosamine-enolpyruvate is reduced through a NADPH dependent UDP-N-acetylenolpyruvoylglucosamine reductase, releasing a NADP and a UDP-N-acetyl-alpha-D-muramate. This compound is involved in the D-glutamine and D-glutamate metabolism.